One subsystem of AGORA 1.03 Spirosoma linguale DSM 74, a genome-scale metabolic model of Spirosoma linguale DSM 74: 14 reactions and 19 genes.

- 2 Acetyl-CoA ⇌ Acetoacetyl-CoA + CoA in the cytosol. Acetyl Coenzyme A C-Acetyltransferase (EC 2.3.1.9), encoded by (g.1845.peg.4061 or g.1845.peg.429 or g.1845.peg.5668) or (g.1845.peg.1064 or g.1845.peg.4061 or g.1845.peg.429 or g.1845.peg.5668).
- chorismate + L-glutamine → anthranilate + L-glutamate(1-) + H+ + pyruvate in the cytosol. anthranilate synthase (EC 4.1.3.27), encoded by 504472.5.peg.1344 or 504472.5.peg.1345 or 504472.5.peg.605.
- anthranilate + 5-Phospho-alpha-D-ribose 1-diphosphate → Diphosphate + N-(5-Phospho-D-ribosyl)anthranilate in the cytosol. anthranilate phosphoribosyltransferase (EC 2.4.2.18), encoded by 504472.5.peg.1346.
- N-(5-Phospho-D-ribosyl)anthranilate ⇌ 1-(2-Carboxyphenylamino)-1-deoxy-D-ribulose 5-phosphate in the cytosol. phosphoribosylanthranilate isomerase (EC 5.3.1.24), encoded by 504472.5.peg.1348 or 504472.5.peg.328 or 504472.5.peg.894.
- 1-(2-Carboxyphenylamino)-1-deoxy-D-ribulose 5-phosphate + H+ → C-(3-Indolyl)-glycerol 3-phosphate + CO2 + H2O in the cytosol. indole-3-glycerol-phosphate synthase (EC 4.1.1.48), encoded by 504472.5.peg.1347.
- C-(3-Indolyl)-glycerol 3-phosphate + L-serine → Glyceraldehyde 3-phosphate + H2O + L-tryptophan in the cytosol. tryptophan synthase (indoleglycerol phosphate) (EC 4.2.1.20), encoded by 504472.5.peg.1351 or 504472.5.peg.1352.
- H+ + L-tryptophan → CO2 + tryptaminium in the cytosol. L-Tryptophan Decarboxy-Lyase (EC 4.1.1.28), encoded by g.1845.peg.5303.
- H2O + L-tryptophan → Indole + Ammonium + pyruvate in the cytosol. Tryptophanase (L-tryptophan) irreversible, encoded by g.1845.peg.6047.
- Indole + L-serine → H2O + L-tryptophan in the cytosol. tryptophan synthase (indole) (EC 4.2.1.122, 4.2.1.20), encoded by 504472.5.peg.1351 or 504472.5.peg.1352.
- O2 + L-tryptophan → N-formyl-L-kynurenine in the cytosol. L-Tryptophan:Oxygen 2, 3-Oxidoreductase (Decyclizing) (EC 1.13.11.11, 1.13.11.52), encoded by g.1845.peg.3408 or g.1845.peg.3408.
- N-formyl-L-kynurenine + H2O → L-kynurenine + Formate + H+ in the cytosol. N-Formyl-L-Kynurenine Amidohydrolase (EC 3.5.1.9), encoded by g.1845.peg.4117.
- C-(3-Indolyl)-glycerol 3-phosphate → Glyceraldehyde 3-phosphate + Indole in the cytosol. tryptophan synthase (indoleglycerol phosphate) (EC 4.1.2.8, 4.2.1.20), encoded by 504472.5.peg.1351 or 504472.5.peg.1352.
- chorismate + Ammonium → anthranilate + H2O + H+ + pyruvate in the cytosol. anthranilate synthase 2 (EC 4.1.3.27), encoded by 504472.5.peg.1344 or 504472.5.peg.1345 or 504472.5.peg.605.
- H2O + 3-hydroxy-L-kynurenine → 3-hydroxyanthranilate + L-alanine in the cytosol. 3-Hydroxy-L-Kynurenine Hydrolase (EC 3.7.1.3), encoded by g.1845.peg.273.

Subsystem: Tryptophan metabolism